Hyphomicrobium-nitrativorans (paromita98/RECONSTRUCTION-OF-GENOME-SCALE-METABOLIC-MODEL): L-glutamate degradation V (via hydroxyglutarate)
Organism: Hyphomicrobium nitrativorans
34 reactions and 8 genes.

- H2O + NAD + L-Glutamate ⇌ H+ + NH3 + NADH + 2-Oxoglutarate in the cytosol. L-Glutamate:NAD+ oxidoreductase (deaminating) (EC 1.4.1.3), no gene assigned. KEGG R00243; MetaNetX MNXR100085.
- NAD + (S)-2-Hydroxyglutarate ⇌ H+ + NADH + 2-Oxoglutarate in the cytosol. (S)-alpha-hydroxyglutarate dehydrogenase (EC 1.1.1.399), encoded by NC_022997_1_540118_541077. MetaNetX MNXR95630.
- NAD + 2-Hydroxyglutarate ⇌ H+ + NADH + 2-Oxoglutarate in the cytosol. rxn11732 (EC 1.1.1.399), encoded by NC_022997_1_540118_541077. KEGG R08198; MetaNetX MNXR111769.
- NAD + (R)-2-Hydroxyglutarate ⇌ H+ + NADH + 2-Oxoglutarate in the cytosol. KETOGLUTREDUCT-RXN (EC 1.1.1.399), encoded by NC_022997_1_540118_541077.
- NAD + (S)-3-Hydroxybutyryl-CoA ⇌ H+ + NADH + Acetoacetyl-CoA in the cytosol. (S)-3-Hydroxybutanoyl-CoA:NAD+ oxidoreductase (EC 1.1.1.35), encoded by NC_022997_1_2403866_2401920. KEGG R01975; MetaNetX MNXR100541.
- 2 Acetyl-CoA ⇌ CoA + Acetoacetyl-CoA in the cytosol. Acetyl-CoA:acetyl-CoA C-acetyltransferase (EC 2.3.1.9), encoded by NC_022997_1_2401796_2400630 or NC_022997_1_627319_626147 or NC_022997_1_964539_965708. KEGG R00238; MetaNetX MNXR95194.
- Acetate + Acetoacetyl-CoA ⇌ Acetyl-CoA + Acetoacetate in the cytosol. Acetoacetyl-CoA:acetate CoA-transferase (EC 2.8.3.1, 2.8.3.8), encoded by NC_022997_1_2224760_2223093. KEGG R01359; MetaNetX MNXR95193.
- Acetyl-CoA + Butyryl-CoA ⇌ CoA + 3-Oxohexanoyl-CoA in the cytosol. butanoyl-CoA:acetyl-CoA C-butanoyltransferase (EC 2.3.1.9, 2.3.1.16), encoded by NC_022997_1_2401796_2400543. KEGG R01177; MetaNetX MNXR95196.
- NAD + (S)-Hydroxyhexanoyl-CoA ⇌ H+ + NADH + 3-Oxohexanoyl-CoA in the cytosol. (S)-Hydroxyhexanoyl-CoA:NAD+ oxidoreductase (EC 1.1.1.35), encoded by NC_022997_1_2403866_2401920. KEGG R04748; MetaNetX MNXR100543.
- Acetate + Butyryl-CoA ⇌ Acetyl-CoA + Butyrate in the cytosol. Butanoyl-CoA:acetate CoA-transferase (EC 2.8.3.1, 2.8.3.8), encoded by NC_022997_1_2224760_2223093. KEGG R01179; MetaNetX MNXR106854.
- H+ + Acetyl-CoA + 3-Hydroxy-5-oxohexanoate ⇌ Acetate + 3-Hydroxy-5-oxohexanoyl-CoA in the cytosol. 3-hydroxy-5-oxohexanoyl-CoA:acetate CoA-transferase (EC 2.8.3.1, 2.8.3.8), encoded by NC_022997_1_2224760_2223093. KEGG R07832; MetaNetX MNXR111417.
- Acetate + Acyl-CoA → H+ + Acetyl-CoA + Alkanate in the cytosol. Acyl-CoA:acetate CoA-transferase (EC 2.8.3.1, 2.8.3.8), encoded by NC_022997_1_2224760_2223093. KEGG R00393; MetaNetX MNXR106511.
- Acetyl-CoA + Hexanoate ⇌ Acetate + Hexanoyl-CoA in the cytosol. Acetyl-CoA:hexanoate-CoA transferase (EC 2.8.3.1, 2.8.3.8), encoded by NC_022997_1_2224760_2223093.
- (S)-3-Hydroxybutyryl-CoA ⇌ H2O + Crotonyl-CoA in the cytosol. (S)-3-Hydroxybutanoyl-CoA hydro-lyase (EC 4.2.1.55), no gene assigned. KEGG R03026; MetaNetX MNXR97883.
- (R)-3-Hydroxybutanoyl-CoA ⇌ H2O + Crotonyl-CoA in the cytosol. (3R)-3-Hydroxybutanoyl-CoA hydro-lyase (EC 4.2.1.55), no gene assigned. KEGG R03027; MetaNetX MNXR107898.
- H+ + H2O + Crotonyl-CoA ⇌ 3-Hydroxybutanoyl-CoA in the cytosol. rxn03874 (EC 4.2.1.55), no gene assigned. KEGG R05595; MetaNetX MNXR109706.
- 2 NADH + Crotonyl-CoA + 2 Oxidizedferredoxin → 2 NAD + Butyryl-CoA + 2 Reducedferredoxin in the cytosol. Butyryl-CoA dehydrogenase (Etf complex) (EC 1.3.1.109), encoded by NC_022997_1_3634796_3633636.
- NAD + (S)-3-Hydroxyhexadecanoyl-CoA ⇌ H+ + NADH + 3-Oxopalmitoyl-CoA in the cytosol. (S)-3-Hydroxyhexadecanoyl-CoA:NAD+ oxidoreductase (EC 1.1.1.35), encoded by NC_022997_1_2403866_2401920. KEGG R04737; MetaNetX MNXR100548.
- NAD + (S)-3-Hydroxydodecanoyl-CoA ⇌ H+ + NADH + 3-Oxododecanoyl-CoA in the cytosol. (S)-3-Hydroxydodecanoyl-CoA:NAD+ oxidoreductase (EC 1.1.1.35), encoded by NC_022997_1_2403866_2401920. KEGG R04741; MetaNetX MNXR100546.
- NAD + (S)-Hydroxydecanoyl-CoA ⇌ H+ + NADH + 3-Oxodecanoyl-CoA in the cytosol. (S)-Hydroxydecanoyl-CoA:NAD+ oxidoreductase (EC 1.1.1.35), encoded by NC_022997_1_2403866_2401920. KEGG R04743; MetaNetX MNXR100545.
- NAD + (S)-Hydroxyoctanoyl-CoA ⇌ H+ + NADH + 3-Oxooctanoyl-CoA in the cytosol. (S)-Hydroxyoctanoyl-CoA:NAD+ oxidoreductase (EC 1.1.1.35), encoded by NC_022997_1_2403866_2401920. KEGG R04745; MetaNetX MNXR100544.
- NAD + 3alpha,7alpha,24-Trihydroxy-5beta-cholestanoyl-CoA ⇌ H+ + NADH + 3alpha,7alpha-Dihydroxy-5beta-24-oxocholestanoyl-CoA in the cytosol. 3alpha,7alpha,24-trihydroxy-5beta-cholestanoyl-CoA:NAD+ oxidoreductase (EC 1.1.1.35), encoded by NC_022997_1_2403866_2401920. KEGG R04810; MetaNetX MNXR109134.
- NAD + 3alpha,7alpha,12alpha,24-Tetrahydroxy-5beta-cholestanoyl-CoA ⇌ H+ + NADH + 3alpha,7alpha,12alpha-Trihydroxy-5beta-24-oxocholestanoyl-CoA in the cytosol. 3alpha,7alpha,12alpha,24-tetrahydroxy-5beta-cholestanoyl-CoA:NAD+ oxidoreductase (EC 1.1.1.35), encoded by NC_022997_1_2403866_2401920. KEGG R04812; MetaNetX MNXR109136.
- NAD + (24R,25R)-3alpha,7alpha,12alpha,24-Tetrahydroxy-5beta-cholestan-26- oyl-CoA ⇌ H+ + NADH + 3alpha,7alpha,12alpha-Trihydroxy-5beta-24-oxocholestanoyl-CoA in the cytosol. 3alpha,7alpha,12alpha,24-tetrahydroxy-5beta-cholestanoyl-CoA:NAD+ oxidoreductase (EC 1.1.1.35), encoded by NC_022997_1_2403866_2401920.
- NAD + (Hydroxymethylphenyl)succinyl-CoA ⇌ H+ + NADH + Benzoylsuccinyl-CoA in the cytosol. (3S)-3-Hydroxyacyl-CoA:NAD+ oxidoreductase (EC 1.1.1.35), encoded by NC_022997_1_2403866_2401920. KEGG R05575; MetaNetX MNXR109693.
- H+ + NADH + 3-Oxoadipyl-CoA → NAD + (3S)-3-Hydroxyadipyl-CoA in the cytosol. (S)-3-hydroxyacyl-CoA:NAD+ oxidoreductase (EC 1.1.1.35), encoded by NC_022997_1_2403866_2401920. KEGG R06941; MetaNetX MNXR100555.
- NAD + (S)-3-Hydroxyacyl-CoA ⇌ H+ + NADH + 3-Oxoacyl-CoA in the cytosol. (3S)-3-Hydroxyacyl-CoA:NAD+ oxidoreductase (EC 1.1.1.35), encoded by NC_022997_1_2403866_2401920. KEGG R01778; MetaNetX MNXR100551.
- H+ + NADH + 3-Oxotetradecanoyl-CoA → NAD + (S)-3-Hydroxytetradecanoyl-CoA in the cytosol. (S)-3-Hydroxytetradecanoyl-CoA:NAD+ oxidoreductase (EC 1.1.1.35), encoded by NC_022997_1_2403866_2401920. KEGG R04739; MetaNetX MNXR100547.
- NAD + 3-Hydroxy-OPC8-CoA ⇌ H+ + NADH + 3-Oxo-OPC8-CoA in the cytosol. rxn07680 (EC 1.1.1.35), encoded by NC_022997_1_2403866_2401920. KEGG R07890; MetaNetX MNXR111473.
- NAD + 3-Hydroxy-OPC6-CoA ⇌ H+ + NADH + 3-Oxo-OPC6-CoA in the cytosol. rxn07684 (EC 1.1.1.35), encoded by NC_022997_1_2403866_2401920. KEGG R07894; MetaNetX MNXR111477.
- NAD + 3-Hydroxy-OPC4-CoA ⇌ H+ + NADH + 3-Oxo-OPC4-CoA in the cytosol. rxn07688 (EC 1.1.1.35), encoded by NC_022997_1_2403866_2401920. KEGG R07898; MetaNetX MNXR111481.
- NAD + 3-Hydroxy-5-methylhex-4-enoyl-CoA ⇌ H+ + NADH + 5-Methyl-3-oxo-4-hexenoyl-CoA in the cytosol. 3-hydroxy-5-methylhex-4-enoyl-CoA:NAD+ oxidoreductase (EC 1.1.1.35), encoded by NC_022997_1_2403866_2401920. KEGG R08094; MetaNetX MNXR111673.
- NAD + (S)-3-Hydroxyoctadecanoyl-CoA → H+ + NADH + 3-Oxostearoyl-CoA in the cytosol. 3-hydroxyacyl-CoA dehydrogenase (3-oxooctadecanoyl-CoA) (EC 1.1.1.35), encoded by NC_022997_1_2403866_2401920.
- NAD + (2R)-3-hydroxy-2-methylpropanoate ⇌ H+ + NADH + (2S)-2-methyl-3-oxopropanoate in the cytosol. 3-Hydroxy-2-methylpropanoate:NAD+ oxidoreductase (EC 1.1.1.35), encoded by NC_022997_1_2403866_2401920.

Genes: NC_022997_1_2401796_2400630, NC_022997_1_627319_626147, NC_022997_1_964539_965708, NC_022997_1_2401796_2400543, NC_022997_1_2224760_2223093, NC_022997_1_2403866_2401920, NC_022997_1_540118_541077, NC_022997_1_3634796_3633636